360115.5 (emmamglass/PATHGENN): Galactose metabolism
Organism: Coxiella burnetii RSA 331
6 reactions and 6 genes.
The model file names no subsystems; reactions are grouped by the subsystem or pathway that their identifiers have in BiGG, VMH, KEGG or MetaCyc, so a group may be only a fragment of its pathway.
Identifiers like cbs:COXBURSA331_A0799 are KEGG genes, often of other species, which seem to stand in for this genome's matching genes.

- UDP-glucose ⇌ UDP-galactose in the cytosol. 4-epimerase (EC 5.1.3.2), encoded by cbs:COXBURSA331_A0799 or cbs:COXBURSA331_A0795 or cbs:COXBURSA331_A1121.
- UDP-galactose ⇌ UDP-D-galacto-1,4-furanose in the cytosol. UDP-D-galactopyranose furanomutase (EC 5.4.99.9), encoded by zmm:Zmob_0545.
- D-Tagatose 6-phosphate + CTP ⇌ D-Tagatose 1,6-biphosphate + H+ + CDP in the cytosol. CTP:D-Tagatose 6-phosphate 1-phosphotransferase (EC 2.7.1.11), encoded by cbu:CBU_0341.
- ITP + D-Tagatose 6-phosphate ⇌ H+ + IDP + D-Tagatose 1,6-biphosphate in the cytosol. ITP:D-Tagatose 6-phosphate 1-phosphotransferase (EC 2.7.1.11), encoded by cbu:CBU_0341.
- UTP + D-Tagatose 6-phosphate ⇌ UDP + H+ + D-Tagatose 1,6-biphosphate in the cytosol. UTP:D-Tagatose 6-phosphate 1-phosphotransferase (EC 2.7.1.11), encoded by cbu:CBU_0341.
- ATP + D-Tagatose 6-phosphate ⇌ ADP + H+ + D-Tagatose 1,6-biphosphate in the cytosol. ATP:D-tagatose-6-phosphate 1-phosphotransferase (EC 2.7.1.11, 2.7.1.144, 2.7.1.56), encoded by cbu:CBU_0341 or cbs:COXBURSA331_A1422.

Genes: cbs:COXBURSA331_A0799, cbs:COXBURSA331_A0795, cbs:COXBURSA331_A1121, zmm:Zmob_0545, cbu:CBU_0341, cbs:COXBURSA331_A1422